# Base excision repair - Lactobacillus amylovorus GRL 1112
KEGG pathway lam03410
Organism: Lactobacillus amylovorus GRL 1112 (Prokaryotes > Bacteria > Bacilli > Lactobacillus)
Projected from a reference pathway through KEGG orthologs, so not all of it need apply to this organism.
Class: Genetic Information Processing > Replication and repair

Base excision repair (BER) is the predominant DNA damage repair pathway for the processing of small base lesions, derived from oxidation and alkylation damages. BER is normally defined as DNA repair initiated by lesion-specific DNA glycosylases and completed by either of the two sub-pathways: short-patch BER where only one nucleotide is replaced and long-patch BER where 2-13 nucleotides are replaced. Each sub-pathway of BER relies on the formation of protein complexes that assemble at the site of the DNA lesion and facilitate repair in a coordinated fashion. This process of complex formation appears to provide an increase in specificity and efficiency to the BER pathway, thereby facilitating the maintenance of genome integrity by preventing the accumulation of highly toxic repair intermediates.

## Genes
LA2_06535: endonuclease III [K10773; EC 3.2.2.-, 4.2.99.18]
LA2_03630: uracil-DNA glycosylase [K03648; EC 3.2.2.27]
LA2_00660: putative 3-methyladenine DNA glycosylase [K03652; EC 3.2.2.21]
LA2_08630: formamidopyrimidine-DNA glycosylase [K10563; EC 3.2.2.23, 4.2.99.18]
LA2_00845: DNA-3-methyladenine glycosidase [K01246; EC 3.2.2.20]
LA2_07235: Uracil-DNA glycosylase family protein [K21929; EC 3.2.2.27]
LA2_00305: Exodeoxyribonuclease III [K01142; EC 3.1.11.2]
LA2_08635: DNA polymerase [K02335; EC 2.7.7.7]
LA2_07050: single-stranded-DNA-specific exonuclease [K07462; EC 3.1.-.-]
LA2_02855: DNA ligase [K01972; EC 6.5.1.2]
